Cardiolipin Biosynthesis CL(8:0/18:2(9Z,11Z)/i-20:0/23:0) (SMP0241915)

Organism: Homo sapiens
Category: Metabolite Pathway / Metabolic

Description
Cardiolipin (CL) is an important component of the inner mitochondrial membrane where it constitutes about 20% of the total lipid composition. It is essential for the optimal function of numerous enzymes that are involved in mitochondrial energy metabolism (Wikipedia). Cardiolipin biosynthesis occurs mainly in the mitochondria, but there also exists an alternative synthesis route for CDP-diacylglycerol that takes place in the endoplasmic reticulum. This second route may supplement this pathway. All membrane-localized enzymes are coloured dark green in the image. First, dihydroxyacetone phosphate (or glycerone phosphate) from glycolysis is used by the cytosolic enzyme glycerol-3-phosphate dehydrogenase [NAD(+)] to synthesize sn-glycerol 3-phosphate. Second, the mitochondrial outer membrane enzyme glycerol-3-phosphate acyltransferase esterifies an acyl-group to the sn-1 position of sn-glycerol 3-phosphate to form 1-acyl-sn-glycerol 3-phosphate (lysophosphatidic acid or LPA). Third, the enzyme 1-acyl-sn-glycerol-3-phosphate acyltransferase converts LPA into phosphatidic acid (PA or 1,2-diacyl-sn-glycerol 3-phosphate) by esterifying an acyl-group to the sn-2 position of the glycerol backbone. PA is then transferred to the inner mitochondrial membrane to continue cardiolipin synthesis. Fourth, magnesium-dependent phosphatidate cytidylyltransferase catalyzes the conversion of PA into CDP-diacylglycerol. Fifth, CDP-diacylglycerol--glycerol-3-phosphate 3-phosphatidyltransferase synthesizes phosphatidylglycerophosphate (PGP). Sixth, phosphatidylglycerophosphatase and protein-tyrosine phosphatase dephosphorylates PGP to form phosphatidylglycerol (PG). Last, cardiolipin synthase catalyzes the synthesis of cardiolipin by transferring a phosphatidyl group from a second CDP-diacylglycerol to PG. It requires a divalent metal cation cofactor.

Proteins
Glycerol-3-phosphate dehydrogenase [NAD(+)], cytoplasmic (GPD1, P21695); 1-Acyl-sn-glycerol-3-phosphate acyltransferase epsilon (AGPAT5, Q9NUQ2); Phosphatidate cytidylyltransferase 2 (CDS2, O95674); CDP-diacylglycerol--glycerol-3-phosphate 3-phosphatidyltransferase, mitochondrial (PGS1, Q32NB8); Phosphatidylglycerophosphatase and protein-tyrosine phosphatase 1 (PTPMT1, Q8WUK0); Cardiolipin synthase (CRLS1, Q9UJA2); Glycerol-3-phosphate acyltransferase

Genes in the diagram
GPAM

Metabolites
(9Z,11Z)-Octadecadienoyl-CoA; Coenzyme A; Cytidine monophosphate; Cytidine triphosphate; Dihydroxyacetone phosphate; Glycerol 3-phosphate; Hydrogen Ion; LysoPA(8:0/0:0); NAD; NADH; Octanoyl-CoA; PG(16:0/16:0); Phosphate; Pyrophosphate; Water

Reactions among these elements
1. Dihydroxyacetone phosphate + NADH => Glycerol 3-phosphate + NAD; catalyst: Glycerol-3-phosphate dehydrogenase [NAD(+)], cytoplasmic (GPD1)
2. Octanoyl-CoA + Glycerol 3-phosphate => Coenzyme A + LysoPA(8:0/0:0); catalyst: Glycerol-3-phosphate acyltransferase (GPAM)

References
PMID 16678169, PMID 21173190, PMID 22409430, PMID 18238778, PMID 24549054, PMID 7772607, PMID 14702039, PMID 17974005